One subsystem of Nmeningitidis (ParkinsonLab/Architect), a genome-scale metabolic model of an organism or community that the file does not name: 16 reactions and 19 genes.

1. L-glutamate:NADP+ oxidoreductase (deaminating), EC 1.4.1.4
   L-Glutamate; L-Glutamic acid; L-Glutaminic acid; Glutamate + NADP+; NADP; Nicotinamide adenine dinucleotide phosphate; beta-Nicotinamide adenine dinucleotide phosphate; TPN; Triphosphopyridine nucleotide; beta-NADP+ + H2O; Water ⇌ 2-Oxoglutarate; Oxoglutaric acid; 2-Ketoglutaric acid; alpha-Ketoglutaric acid + Ammonia; NH3 + NADPH; TPNH; Reduced nicotinamide adenine dinucleotide phosphate + H+; Hydron  (cytosol)
   Genes: AAF42057_pep_chromosome_ASM880v1_Chromosome_1786070_1787404_1_gene_NMB1710_transcript_AAF42057_gene_biotype_protein_coding_transcript_biotype_protein_coding_gene_symbol_gdhA_description_glutamate_dehydrogenase__NADP_specific

2. L-Glutamate:ammonia ligase (ADP-forming), EC 6.3.1.2
   ATP; Adenosine 5'-triphosphate + L-Glutamate; L-Glutamic acid; L-Glutaminic acid; Glutamate + Ammonia; NH3 → ADP; Adenosine 5'-diphosphate + Orthophosphate; Phosphate; Phosphoric acid; Orthophosphoric acid + L-Glutamine; L-2-Aminoglutaramic acid  (cytosol)
   Genes: AAF40802_pep_chromosome_ASM880v1_Chromosome_365978_367396_1_gene_NMB0359_transcript_AAF40802_gene_biotype_protein_coding_transcript_biotype_protein_coding_gene_symbol_glnA_description_glutamate__ammonia_ligase

3. IMP:L-aspartate ligase (GDP-forming), EC 6.3.4.4
   GTP; Guanosine 5'-triphosphate + IMP; Inosinic acid; Inosine monophosphate; Inosine 5'-monophosphate; Inosine 5'-phosphate; 5'-Inosinate; 5'-Inosinic acid; 5'-Inosine monophosphate; 5'-IMP + L-Aspartate; L-Aspartic acid; 2-Aminosuccinic acid; L-Asp ⇌ GDP; Guanosine 5'-diphosphate; Guanosine diphosphate + Orthophosphate; Phosphate; Phosphoric acid; Orthophosphoric acid + N6-(1,2-Dicarboxyethyl)-AMP; N6-(1,2-Dicarboxyethyl)AMP; Adenylosuccinate; Adenylosuccinic acid  (cytosol)
   Genes: AAF41228_pep_chromosome_ASM880v1_Chromosome_840201_841505_1_gene_NMB0815_transcript_AAF41228_gene_biotype_protein_coding_transcript_biotype_protein_coding_gene_symbol_purA_description_adenylosuccinate_synthetase

4. carbamoyl-phosphate:L-aspartate carbamoyltransferase, EC 2.1.3.2
   Carbamoyl phosphate + L-Aspartate; L-Aspartic acid; 2-Aminosuccinic acid; L-Asp ⇌ Orthophosphate; Phosphate; Phosphoric acid; Orthophosphoric acid + N-Carbamoyl-L-aspartate  (cytosol)
   Genes: AAF40565_pep_chromosome_ASM880v1_Chromosome_114443_115363_1_gene_NMB0106_transcript_AAF40565_gene_biotype_protein_coding_transcript_biotype_protein_coding_gene_symbol_pyrB_description_aspartate_carbamoyltransferase__catalytic_subunit

5. N6-(1,2-dicarboxyethyl)AMP AMP-lyase (fumarate-forming), EC 4.3.2.2
   N6-(1,2-Dicarboxyethyl)-AMP; N6-(1,2-Dicarboxyethyl)AMP; Adenylosuccinate; Adenylosuccinic acid ⇌ Fumarate; Fumaric acid; trans-Butenedioic acid + AMP; Adenosine 5'-monophosphate; Adenylic acid; Adenylate; 5'-AMP; 5'-Adenylic acid; 5'-Adenosine monophosphate; Adenosine 5'-phosphate  (cytosol)
   Genes: AAF40737_pep_chromosome_ASM880v1_Chromosome_291263_292633_1_gene_NMB0284_transcript_AAF40737_gene_biotype_protein_coding_transcript_biotype_protein_coding_gene_symbol_purB_description_adenylosuccinate_lyase

6. L-aspartate ammonia-lyase (fumarate-forming), EC 4.3.1.1
   L-Aspartate; L-Aspartic acid; 2-Aminosuccinic acid; L-Asp ⇌ Fumarate; Fumaric acid; trans-Butenedioic acid + Ammonia; NH3  (cytosol)
   Genes: AAF41428_pep_chromosome_ASM880v1_Chromosome_1043182_1044579__1_gene_NMB1029_transcript_AAF41428_gene_biotype_protein_coding_transcript_biotype_protein_coding_gene_symbol_aspA_description_aspartate_ammonia_lyase

7. L-glutamine amidohydrolase, EC 6.3.5.5, 6.3.5.2, 3.5.1.2, 6.3.4.2
   L-Glutamine; L-2-Aminoglutaramic acid + H2O; Water ⇌ L-Glutamate; L-Glutamic acid; L-Glutaminic acid; Glutamate + Ammonia; NH3  (cytosol)
   Genes: AAF42250_pep_chromosome_ASM880v1_Chromosome_2018511_2020076_1_gene_NMB1920_transcript_AAF42250_gene_biotype_protein_coding_transcript_biotype_protein_coding_gene_symbol_guaA_description_GMP_synthase or AAF42189_pep_chromosome_ASM880v1_Chromosome_1956479_1959694_1_gene_NMB1855_transcript_AAF42189_gene_biotype_protein_coding_transcript_biotype_protein_coding_gene_symbol_carB_description_carbamoyl_phosphate_synthase__large_subunit or AAF41908_pep_chromosome_ASM880v1_Chromosome_1612288_1613922__1_gene_NMB1554_transcript_AAF41908_gene_biotype_protein_coding_transcript_biotype_protein_coding_gene_symbol_pyrG_description_CTP_synthase or AAF42323_pep_chromosome_ASM880v1_Chromosome_2102032_2105994_1_gene_NMB1996_transcript_AAF42323_gene_biotype_protein_coding_transcript_biotype_protein_coding_gene_symbol_purL_description_phosphoribosylformylglycinamidine_synthase or AAF42183_pep_chromosome_ASM880v1_Chromosome_1952630_1953763_1_gene_NMB1849_transcript_AAF42183_gene_biotype_protein_coding_transcript_biotype_protein_coding_gene_symbol_carA_description_carbamoyl_phosphate_synthase__small_subunit

8. L-Aspartic acid:oxygen oxidoreductase (deaminating), EC 1.4.3.16
   L-Aspartate; L-Aspartic acid; 2-Aminosuccinic acid; L-Asp + H2O; Water + Oxygen; O2 ⇌ Oxaloacetate; Oxalacetic acid; Oxaloacetic acid; 2-Oxobutanedioic acid; 2-Oxosuccinic acid; keto-Oxaloacetate + Ammonia; NH3 + Hydrogen peroxide; H2O2; Oxydol  (cytosol)
   Genes: AAF40832_pep_chromosome_ASM880v1_Chromosome_396382_397890__1_gene_NMB0392_transcript_AAF40832_gene_biotype_protein_coding_transcript_biotype_protein_coding_gene_symbol_nadB_description_l_aspartate_oxidase

9. L-asparagine amidohydrolase, EC 3.5.1.1
   L-Asparagine; 2-Aminosuccinamic acid + H2O; Water ⇌ L-Aspartate; L-Aspartic acid; 2-Aminosuccinic acid; L-Asp + Ammonia; NH3  (cytosol)
   Genes: AAF42036_pep_chromosome_ASM880v1_Chromosome_1765088_1766089__1_gene_NMB1688_transcript_AAF42036_gene_biotype_protein_coding_transcript_biotype_protein_coding_gene_symbol_ansA_description_L_asparaginase_I

10. L-Aspartate:2-oxoglutarate aminotransferase, EC 2.6.1.1
   L-Aspartate; L-Aspartic acid; 2-Aminosuccinic acid; L-Asp + 2-Oxoglutarate; Oxoglutaric acid; 2-Ketoglutaric acid; alpha-Ketoglutaric acid ⇌ Oxaloacetate; Oxalacetic acid; Oxaloacetic acid; 2-Oxobutanedioic acid; 2-Oxosuccinic acid; keto-Oxaloacetate + L-Glutamate; L-Glutamic acid; L-Glutaminic acid; Glutamate  (cytosol)
   Genes: AAF40969_pep_chromosome_ASM880v1_Chromosome_561821_563014__1_gene_NMB0540_transcript_AAF40969_gene_biotype_protein_coding_transcript_biotype_protein_coding_gene_symbol_aspC_description_aspartate_aminotransferase

11. L-Alanine:2-oxoglutarate aminotransferase, EC 2.6.1.2
   L-Alanine; L-2-Aminopropionic acid; L-alpha-Alanine + 2-Oxoglutarate; Oxoglutaric acid; 2-Ketoglutaric acid; alpha-Ketoglutaric acid ⇌ Pyruvate; Pyruvic acid; 2-Oxopropanoate; 2-Oxopropanoic acid; Pyroracemic acid + L-Glutamate; L-Glutamic acid; L-Glutaminic acid; Glutamate  (cytosol)
   Genes: AAF41830_pep_chromosome_ASM880v1_Chromosome_1523436_1524650__1_gene_NMB1473_transcript_AAF41830_gene_biotype_protein_coding_transcript_biotype_protein_coding_description_aminotransferase__class_I

12. L-glutamine:D-fructose-6-phosphate isomerase (deaminating); L-glutamine:D-fructose-6-phosphate aminotransferase (hexose isomerizing), EC 2.6.1.16
   L-Glutamine; L-2-Aminoglutaramic acid + D-Fructose 6-phosphate; D-Fructose 6-phosphoric acid; Neuberg ester ⇌ L-Glutamate; L-Glutamic acid; L-Glutaminic acid; Glutamate + D-Glucosamine 6-phosphate; D-Glucosamine phosphate  (cytosol)
   Genes: AAF40502_pep_chromosome_ASM880v1_Chromosome_27852_29690__1_gene_NMB0031_transcript_AAF40502_gene_biotype_protein_coding_transcript_biotype_protein_coding_gene_symbol_glmS_description_glucosamine__fructose_6_phosphate_aminotransferase__isomerizing_

13. 5-phosphoribosylamine:diphosphate phospho-alpha-D-ribosyltransferase (glutamate-amidating), EC 2.4.2.14
   5-Phosphoribosylamine; 5-Phospho-beta-D-ribosylamine; 5-Phospho-D-ribosylamine; 5-Phosphoribosyl-1-amine + Diphosphate; Diphosphoric acid; Pyrophosphate; Pyrophosphoric acid; PPi + L-Glutamate; L-Glutamic acid; L-Glutaminic acid; Glutamate ⇌ L-Glutamine; L-2-Aminoglutaramic acid + 5-Phospho-alpha-D-ribose 1-diphosphate; 5-Phosphoribosyl diphosphate; 5-Phosphoribosyl 1-pyrophosphate; PRPP + H2O; Water  (cytosol)
   Genes: AAF41108_pep_chromosome_ASM880v1_Chromosome_716132_717676__1_gene_NMB0690_transcript_AAF41108_gene_biotype_protein_coding_transcript_biotype_protein_coding_gene_symbol_purF_description_amidophosphoribosyltransferase

14. HCO3-:L-glutamine amido-ligase (ADP-forming, carbamate-phosphorylating), EC 6.3.5.5
   2 ATP; Adenosine 5'-triphosphate + L-Glutamine; L-2-Aminoglutaramic acid + HCO3-; Hydrogencarbonate; Bicarbonate; Hydrogen carbonate; Acid carbonate + H2O; Water + H+; Hydron → 2 ADP; Adenosine 5'-diphosphate + Orthophosphate; Phosphate; Phosphoric acid; Orthophosphoric acid + L-Glutamate; L-Glutamic acid; L-Glutaminic acid; Glutamate + Carbamoyl phosphate  (cytosol)
   Genes: AAF42183_pep_chromosome_ASM880v1_Chromosome_1952630_1953763_1_gene_NMB1849_transcript_AAF42183_gene_biotype_protein_coding_transcript_biotype_protein_coding_gene_symbol_carA_description_carbamoyl_phosphate_synthase__small_subunit or AAF42189_pep_chromosome_ASM880v1_Chromosome_1956479_1959694_1_gene_NMB1855_transcript_AAF42189_gene_biotype_protein_coding_transcript_biotype_protein_coding_gene_symbol_carB_description_carbamoyl_phosphate_synthase__large_subunit

15. L-Citrulline:L-aspartate ligase (AMP-forming), EC 6.3.4.5
   ATP; Adenosine 5'-triphosphate + L-Citrulline; 2-Amino-5-ureidovaleric acid; Citrulline + L-Aspartate; L-Aspartic acid; 2-Aminosuccinic acid; L-Asp → AMP; Adenosine 5'-monophosphate; Adenylic acid; Adenylate; 5'-AMP; 5'-Adenylic acid; 5'-Adenosine monophosphate; Adenosine 5'-phosphate + Diphosphate; Diphosphoric acid; Pyrophosphate; Pyrophosphoric acid; PPi + N-(L-Arginino)succinate; 2-(Nomega-L-Arginino)succinate; L-Argininosuccinate; L-Argininosuccinic acid; L-Arginosuccinic acid  (cytosol)
   Genes: AAF42437_pep_chromosome_ASM880v1_Chromosome_2236559_2237902_1_gene_NMB2129_transcript_AAF42437_gene_biotype_protein_coding_transcript_biotype_protein_coding_gene_symbol_argG_description_argininosuccinate_synthase

16. 2-(Nomega-L-arginino)succinate arginine-lyase (fumarate-forming), EC 4.3.2.1
   N-(L-Arginino)succinate; 2-(Nomega-L-Arginino)succinate; L-Argininosuccinate; L-Argininosuccinic acid; L-Arginosuccinic acid ⇌ Fumarate; Fumaric acid; trans-Butenedioic acid + L-Arginine; (S)-2-Amino-5-guanidinovaleric acid; L-Arg  (cytosol)
   Genes: AAF41060_pep_chromosome_ASM880v1_Chromosome_670888_672264__1_gene_NMB0637_transcript_AAF41060_gene_biotype_protein_coding_transcript_biotype_protein_coding_gene_symbol_argH_description_argininosuccinate_lyase

Subsystem: Alanine, aspartate and glutamate metabolism